Pathway: Biosynthesis of secondary metabolites - Candidatus Tremblaya phenacola
KEGG pathway tpj01110
Organism: Candidatus Tremblaya phenacola (Prokaryotes > Bacteria > Betaproteobacteria > Tremblayella)
Projected from a reference pathway through KEGG orthologs, so not all of it need apply to this organism.
Class: Pathway map

Shikimate pathway, phosphoenolpyruvate + erythrose-4P => chorismate (module M00022, complete in this genome)
Step 1: Phosphoenolpyruvate + D-Erythrose 4-phosphate <=> 2-Dehydro-3-deoxy-D-arabino-heptonate 7-phosphate. Phosphoenolpyruvate + D-Erythrose 4-phosphate + H2O <=> 2-Dehydro-3-deoxy-D-arabino-heptonate 7-phosphate + Orthophosphate (R01826, EC 2.5.1.54). Catalysed by 3-deoxy-7-phosphoheptulonate synthase: aroG (TPPAVE_029).
Step 2: 2-Dehydro-3-deoxy-D-arabino-heptonate 7-phosphate <=> 3-Dehydroquinate. 2-Dehydro-3-deoxy-D-arabino-heptonate 7-phosphate <=> 3-Dehydroquinate + Orthophosphate (R03083, EC 4.2.3.4). Catalysed by 3-dehydroquinate synthase: aroB (TPPAVE_146).
Step 3: 3-Dehydroquinate <=> 3-Dehydroshikimate. 3-Dehydroquinate <=> 3-Dehydroshikimate + H2O (R03084, EC 4.2.1.10). Catalysed by 3-dehydroquinate dehydratase II: aroD (TPPAVE_126).
Step 4: 3-Dehydroshikimate <=> Shikimate. Shikimate + NADP+ <=> 3-Dehydroshikimate + NADPH + H+ (R02413, EC 1.1.1.25). Catalysed by shikimate dehydrogenase: aroE (TPPAVE_125).
Step 5: Shikimate <=> Shikimate 3-phosphate. ATP + Shikimate <=> ADP + Shikimate 3-phosphate (R02412, EC 2.7.1.71). Catalysed by shikimate kinase: aroK (TPPAVE_147).
Step 6: Shikimate 3-phosphate <=> 5-O-(1-Carboxyvinyl)-3-phosphoshikimate. Phosphoenolpyruvate + Shikimate 3-phosphate <=> Orthophosphate + 5-O-(1-Carboxyvinyl)-3-phosphoshikimate (R03460, EC 2.5.1.19). Catalysed by 3-phosphoshikimate 1-carboxyvinyltransferase: aroA (TPPAVE_048).
Step 7: 5-O-(1-Carboxyvinyl)-3-phosphoshikimate <=> Chorismate. 5-O-(1-Carboxyvinyl)-3-phosphoshikimate <=> Chorismate + Orthophosphate (R01714, EC 4.2.3.5). Catalysed by chorismate synthase: aroC (TPPAVE_101).

Tryptophan biosynthesis, chorismate => tryptophan (module M00023, complete in this genome)
Step 1: Chorismate <=> Anthranilate. Chorismate + Ammonia <=> Anthranilate + Pyruvate + H2O (R00985, EC 4.1.3.27). Catalysed by anthranilate synthase component I: trpE (TPPAVE_083); anthranilate synthase component II: trpG (TPPAVE_082). Alternatively: Chorismate + L-Glutamine <=> Anthranilate + Pyruvate + L-Glutamate (R00986, EC 4.1.3.27). Catalysed by anthranilate synthase component I: trpE; anthranilate synthase component II: trpG.
Step 2: Anthranilate <=> N-(5-Phospho-D-ribosyl)anthranilate. N-(5-Phospho-D-ribosyl)anthranilate + Diphosphate <=> Anthranilate + 5-Phospho-alpha-D-ribose 1-diphosphate (R01073, EC 2.4.2.18). Catalysed by anthranilate phosphoribosyltransferase: trpD (TPPAVE_081).
Step 3: N-(5-Phospho-D-ribosyl)anthranilate <=> 1-(2-Carboxyphenylamino)-1-deoxy-D-ribulose 5-phosphate (R03509, EC 5.3.1.24). Catalysed by phosphoribosylanthranilate isomerase: trpF (TPPAVE_005).
Step 4: 1-(2-Carboxyphenylamino)-1-deoxy-D-ribulose 5-phosphate <=> Indoleglycerol phosphate. 1-(2-Carboxyphenylamino)-1-deoxy-D-ribulose 5-phosphate <=> Indoleglycerol phosphate + CO2 + H2O (R03508, EC 4.1.1.48). Catalysed by indole-3-glycerol phosphate synthase: trpC (TPPAVE_080).
Step 5: Indoleglycerol phosphate <=> L-Tryptophan. L-Serine + Indoleglycerol phosphate <=> L-Tryptophan + D-Glyceraldehyde 3-phosphate + H2O (R02722, EC 4.2.1.20). Catalysed by tryptophan synthase alpha chain: trpA (TPPAVE_007); tryptophan synthase beta chain: trpB (TPPAVE_006).

Threonine biosynthesis, aspartate => homoserine => threonine (module M00018, complete in this genome)
Step 1: L-Aspartate <=> 4-Phospho-L-aspartate. ATP + L-Aspartate <=> ADP + 4-Phospho-L-aspartate (R00480, EC 2.7.2.4). Catalysed by aspartate kinase: lysC (TPPAVE_089).
Step 2: 4-Phospho-L-aspartate <=> L-Aspartate 4-semialdehyde. L-Aspartate 4-semialdehyde + Orthophosphate + NADP+ <=> 4-Phospho-L-aspartate + NADPH + H+ (R02291, EC 1.2.1.11). Catalysed by aspartate-semialdehyde dehydrogenase: asd (TPPAVE_004).
Step 3: L-Aspartate 4-semialdehyde <=> L-Homoserine. L-Homoserine + NAD+ <=> L-Aspartate 4-semialdehyde + NADH + H+ (R01773, EC 1.1.1.3). Catalysed by homoserine dehydrogenase: thrA (TPPAVE_113). Alternatively: L-Homoserine + NADP+ <=> L-Aspartate 4-semialdehyde + NADPH + H+ (R01775, EC 1.1.1.3). Catalysed by homoserine dehydrogenase: thrA.
Step 4: L-Homoserine <=> O-Phospho-L-homoserine. ATP + L-Homoserine <=> ADP + O-Phospho-L-homoserine (R01771, EC 2.7.1.39). Catalysed by homoserine kinase type II: thrB (TPPAVE_012).
Step 5: O-Phospho-L-homoserine <=> L-Threonine. O-Phospho-L-homoserine + H2O <=> L-Threonine + Orthophosphate (R01466, EC 4.2.3.1). Catalysed by threonine synthase: thrC (TPPAVE_114).

Leucine biosynthesis, 2-oxoisovalerate => 2-oxoisocaproate (module M00432, complete in this genome)
Step 1: 3-Methyl-2-oxobutanoic acid + Acetyl-CoA <=> alpha-Isopropylmalate. alpha-Isopropylmalate + CoA <=> Acetyl-CoA + 3-Methyl-2-oxobutanoic acid + H2O (R01213, EC 2.3.3.13). Catalysed by 2-isopropylmalate synthase: leuA (TPPAVE_062).
Step 2: alpha-Isopropylmalate <=> (2R,3S)-3-Isopropylmalate. alpha-Isopropylmalate <=> 2-Isopropylmaleate + H2O (R03968, EC 4.2.1.33). Catalysed by 3-isopropylmalate/(R)-2-methylmalate dehydratase large subunit: leuC (TPPAVE_001); 3-isopropylmalate/(R)-2-methylmalate dehydratase small subunit: leuD (TPPAVE_002). Then: (2R,3S)-3-Isopropylmalate <=> 2-Isopropylmaleate + H2O (R04001, EC 4.2.1.33). Catalysed by 3-isopropylmalate/(R)-2-methylmalate dehydratase large subunit: leuC; 3-isopropylmalate/(R)-2-methylmalate dehydratase small subunit: leuD.
Step 3: (2R,3S)-3-Isopropylmalate => 4-Methyl-2-oxopentanoate. (2R,3S)-3-Isopropylmalate + NAD+ <=> (2S)-2-Isopropyl-3-oxosuccinate + NADH + H+ (R04426, EC 1.1.1.85). Catalysed by 3-isopropylmalate dehydrogenase: leuB (TPPAVE_003). Then: 4-Methyl-2-oxopentanoate + CO2 <=> (2S)-2-Isopropyl-3-oxosuccinate (R01652). Non-enzymatic.

Valine/isoleucine biosynthesis, pyruvate => valine / 2-oxobutanoate => isoleucine (module M00019, partly present)
Step 1: Pyruvate <=> (S)-2-Acetolactate. (S)-2-Acetolactate + CO2 <=> 2 Pyruvate (R00226, EC 2.2.1.6). Catalysed by acetolactate synthase I/II/III large subunit: ilvB (TPPAVE_060).
Step 2: (S)-2-Acetolactate <=> 3-Hydroxy-3-methyl-2-oxobutanoic acid (R05071, EC 1.1.1.86). Catalysed by ketol-acid reductoisomerase: ilvC (TPPAVE_061).
Step 3: 3-Hydroxy-3-methyl-2-oxobutanoic acid <=> (R)-2,3-Dihydroxy-3-methylbutanoate. (R)-2,3-Dihydroxy-3-methylbutanoate + NADP+ <=> 3-Hydroxy-3-methyl-2-oxobutanoic acid + NADPH + H+ (R04440, EC 1.1.1.86). Catalysed by ketol-acid reductoisomerase: ilvC.
  Alternative to steps 2-3: (S)-2-Acetolactate => (R)-2,3-Dihydroxy-3-methylbutanoate. (R)-2,3-Dihydroxy-3-methylbutanoate + NADP+ <=> (S)-2-Acetolactate + NADPH + H+ (R04439, EC 1.1.1.86). Catalysed by ketol-acid reductoisomerase: ilvC.
Step 4: (R)-2,3-Dihydroxy-3-methylbutanoate <=> 3-Methyl-2-oxobutanoic acid. (R)-2,3-Dihydroxy-3-methylbutanoate <=> 3-Methyl-2-oxobutanoic acid + H2O (R04441, EC 4.2.1.9). Catalysed by dihydroxy-acid dehydratase: ilvD (TPPAVE_041).
Step 5: 3-Methyl-2-oxobutanoic acid <=> L-Valine. Reaction R01214. No gene is listed for this step.
Step 6: New starting compound: 2-Oxobutanoate <=> (S)-2-Aceto-2-hydroxybutanoate. Pyruvate + 2-Oxobutanoate <=> (S)-2-Aceto-2-hydroxybutanoate + CO2 (R08648, EC 2.2.1.6). Catalysed by acetolactate synthase I/II/III large subunit: ilvB.
Step 7: (S)-2-Aceto-2-hydroxybutanoate <=> (R)-3-Hydroxy-3-methyl-2-oxopentanoate (R05069, EC 1.1.1.86). Catalysed by ketol-acid reductoisomerase: ilvC.
Step 8: (R)-3-Hydroxy-3-methyl-2-oxopentanoate <=> (R)-2,3-Dihydroxy-3-methylpentanoate. (R)-2,3-Dihydroxy-3-methylpentanoate + NADP+ <=> (R)-3-Hydroxy-3-methyl-2-oxopentanoate + NADPH + H+ (R05068, EC 1.1.1.86). Catalysed by ketol-acid reductoisomerase: ilvC.
Step 9: (R)-2,3-Dihydroxy-3-methylpentanoate <=> (S)-3-Methyl-2-oxopentanoic acid. (R)-2,3-Dihydroxy-3-methylpentanoate <=> (S)-3-Methyl-2-oxopentanoic acid + H2O (R05070, EC 4.2.1.9). Catalysed by dihydroxy-acid dehydratase: ilvD.
Step 10: (S)-3-Methyl-2-oxopentanoic acid <=> L-Isoleucine. Reaction R02199. No gene is listed for this step.

Histidine biosynthesis, PRPP => histidine (module M00026, partly present)
Step 1: 5-Phospho-alpha-D-ribose 1-diphosphate <=> 1-(5-Phospho-D-ribosyl)-ATP. 1-(5-Phospho-D-ribosyl)-ATP + Diphosphate <=> ATP + 5-Phospho-alpha-D-ribose 1-diphosphate (R01071, EC 2.4.2.17). Catalysed by ATP phosphoribosyltransferase: hisG (TPPAVE_145).
Step 2: 1-(5-Phospho-D-ribosyl)-ATP <=> Phosphoribosyl-AMP. 1-(5-Phospho-D-ribosyl)-ATP + H2O <=> Phosphoribosyl-AMP + Diphosphate (R04035, EC 3.6.1.31). Catalysed by phosphoribosyl-AMP cyclohydrolase / phosphoribosyl-ATP pyrophosphohydrolase: hisI (TPPAVE_140).
Step 3: Phosphoribosyl-AMP <=> 5-(5-Phospho-D-ribosylaminoformimino)-1-(5-phosphoribosyl)-imidazole-4-carboxamide. Phosphoribosyl-AMP + H2O <=> 5-(5-Phospho-D-ribosylaminoformimino)-1-(5-phosphoribosyl)-imidazole-4-carboxamide (R04037, EC 3.5.4.19). Catalysed by phosphoribosyl-AMP cyclohydrolase / phosphoribosyl-ATP pyrophosphohydrolase: hisI.
Step 4: 5-(5-Phospho-D-ribosylaminoformimino)-1-(5-phosphoribosyl)-imidazole-4-carboxamide <=> N-(5'-Phospho-D-1'-ribulosylformimino)-5-amino-1-(5''-phospho-D-ribosyl)-4-imidazolecarboxamide (R04640, EC 5.3.1.16). Catalysed by phosphoribosylformimino-5-aminoimidazole carboxamide ribotide isomerase: hisA (TPPAVE_142).
Step 5: N-(5'-Phospho-D-1'-ribulosylformimino)-5-amino-1-(5''-phospho-D-ribosyl)-4-imidazolecarboxamide <=> D-erythro-1-(Imidazol-4-yl)glycerol 3-phosphate. N-(5'-Phospho-D-1'-ribulosylformimino)-5-amino-1-(5''-phospho-D-ribosyl)-4-imidazolecarboxamide + L-Glutamine <=> D-erythro-1-(Imidazol-4-yl)glycerol 3-phosphate + 1-(5'-Phosphoribosyl)-5-amino-4-imidazolecarboxamide + L-Glutamate (R04558, EC 4.3.2.10). Catalysed by imidazole glycerol-phosphate synthase subunit HisF: hisF (TPPAVE_141); imidazole glycerol-phosphate synthase subunit HisH: hisH (TPPAVE_143).
Step 6: D-erythro-1-(Imidazol-4-yl)glycerol 3-phosphate <=> 3-(Imidazol-4-yl)-2-oxopropyl phosphate. D-erythro-1-(Imidazol-4-yl)glycerol 3-phosphate <=> 3-(Imidazol-4-yl)-2-oxopropyl phosphate + H2O (R03457, EC 4.2.1.19). Catalysed by imidazoleglycerol-phosphate dehydratase: hisB (TPPAVE_144).
Step 7: 3-(Imidazol-4-yl)-2-oxopropyl phosphate <=> L-Histidinol phosphate. Reaction R03243. No gene is listed for this step.
Step 8: L-Histidinol phosphate <=> L-Histidinol. Reaction R03013. No gene is listed for this step.
Step 9: L-Histidinol <=> L-Histidinal. Reaction R03012. No gene is listed for this step.
Step 10: L-Histidinal <=> L-Histidine. Reaction R01163. No gene is listed for this step.

Lysine biosynthesis, DAP aminotransferase pathway, aspartate => lysine (module M00527, partly present)
Step 1: L-Aspartate <=> 4-Phospho-L-aspartate. Reaction R00480 (lysC), as in step 1 of module M00018.
Step 2: 4-Phospho-L-aspartate <=> L-Aspartate 4-semialdehyde. Reaction R02291 (asd), as in step 2 of module M00018.
Step 3: L-Aspartate 4-semialdehyde <=> (2S,4S)-4-Hydroxy-2,3,4,5-tetrahydrodipicolinate. L-Aspartate 4-semialdehyde + Pyruvate <=> (2S,4S)-4-Hydroxy-2,3,4,5-tetrahydrodipicolinate + H2O (R10147, EC 4.3.3.7). Catalysed by 4-hydroxy-tetrahydrodipicolinate synthase: dapA (TPPAVE_070).
Step 4: (2S,4S)-4-Hydroxy-2,3,4,5-tetrahydrodipicolinate <=> 2,3,4,5-Tetrahydrodipicolinate. 2,3,4,5-Tetrahydrodipicolinate + NAD+ + H2O <=> (2S,4S)-4-Hydroxy-2,3,4,5-tetrahydrodipicolinate + NADH + H+ (R04198, EC 1.17.1.8). Catalysed by 4-hydroxy-tetrahydrodipicolinate reductase: dapB (TPPAVE_210). Alternatively: 2,3,4,5-Tetrahydrodipicolinate + NADP+ + H2O <=> (2S,4S)-4-Hydroxy-2,3,4,5-tetrahydrodipicolinate + NADPH + H+ (R04199, EC 1.17.1.8). Catalysed by 4-hydroxy-tetrahydrodipicolinate reductase: dapB.
Step 5: 2,3,4,5-Tetrahydrodipicolinate <=> LL-2,6-Diaminoheptanedioate. Reaction R07613. No gene is listed for this step.
Step 6: LL-2,6-Diaminoheptanedioate <=> meso-2,6-Diaminoheptanedioate. Reaction R02735. No gene is listed for this step.
Step 7: meso-2,6-Diaminoheptanedioate <=> L-Lysine. Reaction R00451. No gene is listed for this step.

Ornithine-ammonia cycle (module M00978, partly present)
Step 1: Ammonia <=> L-Glutamine. Reaction R00253. No gene is listed for this step.
Step 2: L-Glutamine <=> Carbamoyl phosphate. 2 ATP + L-Glutamine + HCO3- + H2O <=> 2 ADP + Orthophosphate + L-Glutamate + Carbamoyl phosphate (R00575, EC 6.3.5.5). Catalysed by carbamoyl-phosphate synthase large subunit: carB (TPPAVE_120); carbamoyl-phosphate synthase small subunit: carA (TPPAVE_121).
Step 3: Carbamoyl phosphate <=> L-Citrulline. Carbamoyl phosphate + L-Ornithine <=> Orthophosphate + L-Citrulline (R01398, EC 2.1.3.3). Catalysed by ornithine carbamoyltransferase: argF (TPPAVE_035).
Step 4: L-Citrulline <=> N-(L-Arginino)succinate. ATP + L-Citrulline + L-Aspartate <=> AMP + Diphosphate + N-(L-Arginino)succinate (R01954, EC 6.3.4.5). Catalysed by argininosuccinate synthase: argG (TPPAVE_015).
Step 5: N-(L-Arginino)succinate <=> L-Arginine. N-(L-Arginino)succinate <=> Fumarate + L-Arginine (R01086, EC 4.3.2.1). Catalysed by argininosuccinate lyase: argH (TPPAVE_116).
Step 6: L-Arginine <=> CO2 + Ammonia. Reaction R13308. No gene is listed for this step.

Further reactions
  L-Glutamate <=> L-Glutamyl-tRNA(Glu). tRNA(Glu) + L-Glutamate + ATP <=> L-Glutamyl-tRNA(Glu) + Diphosphate + AMP (R05578, EC 6.1.1.17). Catalysed by glutamyl-tRNA synthetase: gltX (TPPAVE_091).
  5-Amino-6-(1-D-ribitylamino)uracil + L-3,4-Dihydroxybutan-2-one 4-phosphate <=> 6,7-Dimethyl-8-(D-ribityl)lumazine. 5-Amino-6-(1-D-ribitylamino)uracil + L-3,4-Dihydroxybutan-2-one 4-phosphate <=> 6,7-Dimethyl-8-(D-ribityl)lumazine + 2 H2O + Orthophosphate (R04457, EC 2.5.1.78). Catalysed by 6,7-dimethyl-8-ribityllumazine synthase: ribE (TPPAVE_019).
  Indoleglycerol phosphate <=> Indole. Indoleglycerol phosphate <=> Indole + D-Glyceraldehyde 3-phosphate (R02340, EC 4.2.1.20). Catalysed by tryptophan synthase alpha chain: trpA; tryptophan synthase beta chain: trpB.
  Chorismate <=> Prephenate (R01715, EC 5.4.99.5). Catalysed by chorismate mutase / prephenate dehydratase: pheA (TPPAVE_047).
  Prephenate <=> Phenylpyruvate. Prephenate <=> Phenylpyruvate + H2O + CO2 (R01373, EC 4.2.1.51). Catalysed by chorismate mutase / prephenate dehydratase: pheA.
  L-Arogenate <=> L-Phenylalanine. L-Arogenate <=> L-Phenylalanine + H2O + CO2 (R00691, EC 4.2.1.51). Catalysed by chorismate mutase / prephenate dehydratase: pheA.
  Dimethylallyl diphosphate <=> tRNA containing 6-isopentenyladenosine. Dimethylallyl diphosphate + tRNA adenine <=> Diphosphate + tRNA containing 6-isopentenyladenosine (R01122, EC 2.5.1.75). Catalysed by tRNA dimethylallyltransferase: miaA (TPPAVE_025).
  2-(2'-Methylthio)ethylmalic acid <=> 3-(2'-Methylthio)ethylmalic acid (R08620, EC 4.2.1.170). Catalysed by 3-isopropylmalate/(R)-2-methylmalate dehydratase large subunit: leuC.
  L-Homocysteine <=> L-Methionine. 5-Methyltetrahydropteroyltri-L-glutamate + L-Homocysteine <=> Tetrahydropteroyltri-L-glutamate + L-Methionine (R04405, EC 2.1.1.14). Catalysed by 5-methyltetrahydropteroyltriglutamate--homocysteine methyltransferase: metE (TPPAVE_031).
  Ammonia <=> L-Glutamine. L-Glutamine + H2O <=> L-Glutamate + Ammonia (R00256, EC 6.3.5.5). Catalysed by carbamoyl-phosphate synthase large subunit: carB; carbamoyl-phosphate synthase small subunit: carA.
  ADP <=> ATP. ATP + NDP <=> ADP + Nucleoside triphosphate (R00331, EC 2.7.4.6). Catalysed by nucleoside-diphosphate kinase: ndk (TPPAVE_134).
  D-Ribose 5-phosphate <=> 5-Phospho-alpha-D-ribose 1-diphosphate. ATP + D-Ribose 5-phosphate <=> AMP + 5-Phospho-alpha-D-ribose 1-diphosphate (R01049, EC 2.7.6.1). Catalysed by ribose-phosphate pyrophosphokinase: prs (TPPAVE_199).
  D-Glyceraldehyde 3-phosphate + Sedoheptulose 7-phosphate <=> D-Erythrose 4-phosphate + D-Fructose 6-phosphate. Sedoheptulose 7-phosphate + D-Glyceraldehyde 3-phosphate <=> D-Erythrose 4-phosphate + D-Fructose 6-phosphate (R08575, EC 2.2.1.2). Catalysed by transaldolase: talB (TPPAVE_207).
  Indole <=> L-Tryptophan. L-Serine + Indole <=> L-Tryptophan + H2O (R00674, EC 4.2.1.20). Catalysed by tryptophan synthase alpha chain: trpA; tryptophan synthase beta chain: trpB.
  Succinate <=> Succinyl-CoA. ATP + Succinate + CoA <=> ADP + Orthophosphate + Succinyl-CoA (R00405, EC 6.2.1.5). Catalysed by succinyl-CoA synthetase alpha subunit: sucD (TPPAVE_077); succinyl-CoA synthetase beta subunit: sucC (TPPAVE_076).

Modules complete in this genome
  Shikimate pathway, phosphoenolpyruvate + erythrose-4P => chorismate (M00022)
  Tryptophan biosynthesis, chorismate => tryptophan (M00023)
  Threonine biosynthesis, aspartate => homoserine => threonine (M00018)
  Leucine biosynthesis, 2-oxoisovalerate => 2-oxoisocaproate (M00432)
